Cardiolipin Biosynthesis CL(22:6(4Z,7Z,10Z,13Z,16Z,19Z)/22:6(4Z,7Z,10Z,13Z,16Z,19Z)/22:5(7Z,10Z,13Z,16Z,19Z)/14:0) (SMP0344967)

Organism: Mus musculus
Category: Metabolite Pathway / Metabolic

Summary:
Cardiolipin (CL) is an important component of the inner mitochondrial membrane where it constitutes about 20% of the total lipid composition. It is essential for the optimal function of numerous enzymes that are involved in mitochondrial energy metabolism (Wikipedia). Cardiolipin biosynthesis occurs mainly in the mitochondria, but there also exists an alternative synthesis route for CDP-diacylglycerol that takes place in the endoplasmic reticulum. This second route may supplement this pathway. All membrane-localized enzymes are coloured dark green in the image. First, dihydroxyacetone phosphate (or glycerone phosphate) from glycolysis is used by the cytosolic enzyme glycerol-3-phosphate dehydrogenase [NAD(+)] to synthesize sn-glycerol 3-phosphate. Second, the mitochondrial outer membrane enzyme glycerol-3-phosphate acyltransferase esterifies an acyl-group to the sn-1 position of sn-glycerol 3-phosphate to form 1-acyl-sn-glycerol 3-phosphate (lysophosphatidic acid or LPA). Third, the enzyme 1-acyl-sn-glycerol-3-phosphate acyltransferase converts LPA into phosphatidic acid (PA or 1,2-diacyl-sn-glycerol 3-phosphate) by esterifying an acyl-group to the sn-2 position of the glycerol backbone. PA is then transferred to the inner mitochondrial membrane to continue cardiolipin synthesis. Fourth, magnesium-dependent phosphatidate cytidylyltransferase catalyzes the conversion of PA into CDP-diacylglycerol. Fifth, CDP-diacylglycerol--glycerol-3-phosphate 3-phosphatidyltransferase synthesizes phosphatidylglycerophosphate (PGP). Sixth, phosphatidylglycerophosphatase and protein-tyrosine phosphatase dephosphorylates PGP to form phosphatidylglycerol (PG). Last, cardiolipin synthase catalyzes the synthesis of cardiolipin by transferring a phosphatidyl group from a second CDP-diacylglycerol to PG. It requires a divalent metal cation cofactor.

References:
PMID 3027100, PMID 3755721, PMID 3015943, PMID 1721057, PMID 16682971, PMID 16141072